alpha-Linolenic acid metabolism - Bacillus sp. BH072
KEGG pathway bacb00592
Organism: Bacillus sp. BH072 (Prokaryotes > Bacteria > Bacilli > Bacillus)
Derived from the reference map by orthology, which does not show that the pathway is active here.
Class: Metabolism > Lipid metabolism

Reactions
  3-Oxo-OPC8-CoA => OPC6-CoA. OPC6-CoA + Acetyl-CoA <=> CoA + 3-Oxo-OPC8-CoA (R07891, EC 2.3.1.16). Catalysed by acetyl-CoA acyltransferase: OY17_18295.
  3-Oxo-OPC6-CoA => OPC4-CoA. OPC4-CoA + Acetyl-CoA <=> CoA + 3-Oxo-OPC6-CoA (R07895, EC 2.3.1.16). Catalysed by acetyl-CoA acyltransferase: OY17_18295.
  3-Oxo-OPC4-CoA => (+)-7-Isojasmonic acid CoA. (+)-7-Isojasmonic acid CoA + Acetyl-CoA <=> CoA + 3-Oxo-OPC4-CoA (R07899, EC 2.3.1.16). Catalysed by acetyl-CoA acyltransferase: OY17_18295.
